One subsystem of Path2Models BMID000000141003, a genome-scale metabolic model of Treponema denticola (strain ATCC 35405 / CIP 103919 / DSM 14222): 8 reactions and 6 genes.
The model assigns no subsystems; reactions are grouped by the KEGG pathway of their KEGG reaction, so a group may be only a fragment of its pathway. Arrows are two-way because the pipeline did not curate directions.

reaction | equation | compartment | EC | gene rule | PMID
ATP:dephospho-CoA 3'-phosphotransferase | H(+) + CoA + ADP <=> ATP + 3'-dephospho-CoA(2-) | intracellular | 2.7.1.24 | coaE or MetaCyc_GJ7G_1665_MONOMER | -
ATP:pantetheine-4'-phosphate adenylyltransferase | H(+) + ATP + D-pantetheine 4'-phosphate <=> diphosphate(3-) + 3'-dephospho-CoA(2-) | intracellular | 2.7.7.3 | coaD or MetaCyc_GJ7G_1398_MONOMER | -
Dephospho-CoA nucleotidohydrolase | H2O + 3'-dephospho-CoA(2-) <=> 2 H(+) + AMP + D-pantetheine 4'-phosphate | intracellular | 3.6.1.9 | coaD | -
N-[(R)-4'-Phosphopantothenoyl]-L-cysteine carboxy-lyase | H(+) + N-[(R)-4-phosphonatopantothenoyl]-L-cysteinate <=> CO(2) + D-pantetheine 4'-phosphate | intracellular | 4.1.1.36 | - | -
[Acyl-carrier-protein] 4'-pantetheine-phosphohydrolase | H2O + holo-[acyl-carrier protein] <=> apo-[acyl-carrier protein] + D-pantetheine 4'-phosphate | intracellular | 3.1.4.14 | - | -
CoA:apo-[acyl-carrier-protein] pantetheinephosphotransferase | CoA + apo-[acyl-carrier protein] <=> adenosine 3',5'-bisphosphate + holo-[acyl-carrier protein] | intracellular | 2.7.8.-, 2.7.8.7 | TDE_RS09055 or MetaCyc_GJ7G_1940_MONOMER | -
(R)-4'-Phosphopantothenate:L-cysteine ligase | (R)-4'-phosphopantothenate + L-cysteine zwitterion + CTP(3-) <=> H(+) + diphosphate(3-) + CMP + N-[(R)-4-phosphonatopantothenoyl]-L-cysteinate | intracellular | 6.3.2.5 | - | -
L-Valine:2-oxoglutarate aminotransferase | 3-methyl-2-oxobutanoate + L-glutamate <=> L-valine zwitterion + 2-oxoglutarate | intracellular | 2.6.1.42, 2.6.1.6 | - | -

Subsystem: Pantothenate and CoA biosynthesis